Cysteine Metabolism in an organism or community that the file does not name
Subsystem of SRR9220738.asm1 (Gibbons-Lab/2021_microbiome_course_data), a genome-scale metabolic model of an organism or community that the file does not name. It holds 13 reactions and 12 genes.
The model file names no subsystems; reactions are grouped by the subsystem or pathway that their identifiers have in BiGG, VMH, KEGG or MetaCyc, so a group may be only a fragment of its pathway.

- 3-Sulfino-L-alanine + 2-Oxoglutarate + H+ ⇌ 3-Sulfinopyruvate + L-Glutamate in the cytosol. 3-sulfino-alanine transaminase (irreversible) (EC 2.6.1.1), encoded by k141_29_185. MetaNetX MNXR94980.
- Cys Gly + H2O → L-Cysteine + Glycine in the cytosol. Alanyl aminopeptidase (cys-gly) (EC 3.4.11.1, 3.4.11.2, 3.4.11.23, 3.4.13.-, 3.4.13.18), encoded by k141_23_4 or k141_33_61. Rhea 28783, 28784; KEGG R00899; MetaNetX MNXR95828.
- L-Cysteine + H2O → Hydrogen sulfide + Ammonium + Pyruvate in the cytosol. Cysteine Desulfhydrase (EC 4.4.1.1, 4.4.1.28, 4.4.1.8), encoded by k141_12_53 or k141_35_17 or k141_35_179 or k141_35_233. Rhea 24931, 24932; KEGG R00782; MetaNetX MNXR96994.
- O-Acetyl-L-serine + Hydrogen sulfide → Acetate + L-Cysteine + H+ in the cytosol. Cysteine synthase (EC 2.5.1.47, 2.5.1.65), encoded by k141_35_146 or k141_35_16. Rhea 14829, 14830; KEGG R00897; MetaNetX MNXR97007.
- L-Cysteine ⇌ L-Alanine + Sulfur in the cytosol. Cysteine desulfurase, encoded by k141_35_282. MetaNetX MNXR138195.
- 2-Oxoglutarate + L-Cysteine → L-Glutamate + Mercaptopyruvate in the cytosol. Cysteine transaminase (EC 2.6.1.1, 2.6.1.3), encoded by k141_12_9 or k141_29_185. Rhea 17441, 17442; KEGG R00895, R00896; MetaNetX MNXR96990.
- O-Acetyl-L-serine + Hydrogen sulfide → Acetate + L-Cysteine + H+ in the cytosol. Cysteine synthase (EC 2.5.1.47, 2.5.1.65), encoded by k141_35_16. Rhea 14829, 14830; KEGG R00897; MetaNetX MNXR97007.
- 3-Sulfino-L-alanine + 2-Oxoglutarate + H+ → 3-Sulfinopyruvate + L-Glutamate in the cytosol. ASPA2, encoded by k141_29_185.
- 3'-Phosphoadenylyl sulfate + Reduced thioredoxin → 2 H+ + Adenosine 3',5'-bisphosphate + Sulfite + Oxidized thioredoxin in the cytosol. Phosphoadenylyl-sulfate reductase (thioredoxin) (EC 1.8.4.8), encoded by k141_4_43. KEGG R02021; MetaNetX MNXR102376.
- Acetyl-CoA + L-Serine ⇌ O-Acetyl-L-serine + CoA in the cytosol. Serine O-acetyltransferase (EC 2.3.1.30), no gene assigned. Rhea 24560, 24561; KEGG R00586; MetaNetX MNXR104275.
- O-Acetyl-L-serine + Reduced thioredoxin + Thiosulfate → Acetate + L-Cysteine + H+ + Sulfite + Oxidized thioredoxin in the cytosol. Cysteine synthase  Thiosulfate (EC 2.5.1.47, 2.5.1.49, 4.2.99.8), encoded by k141_35_146 or k141_35_16. KEGG R04859; MetaNetX MNXR95636.
- O-Acetyl-L-serine + Thiosulfate → Acetate + S-Sulfo-L-cysteine in the cytosol. O-acetyl-L-serine sulfhydrylase (EC 2.5.1.47), encoded by k141_35_16 or k141_35_233. Rhea 30891, 30892; KEGG R03132; MetaNetX MNXR95415.
- 2 Reduced glutathione + S-Sulfo-L-cysteine → L-Cysteine + Oxidized glutathione + H+ + Sulfite in the cytosol. S-sulfo-L-cysteine sulfite lyase, no gene assigned. MetaNetX MNXR104299.